Pathway: Sulfur metabolism - Acinetobacter sp. TTH0-4
KEGG pathway att00920
Organism: Acinetobacter sp. TTH0-4 (Prokaryotes > Bacteria > other Gammaproteobacteria > Acinetobacter)
Genes are placed on KEGG's reference pathway by orthology. The organism may not use every step.
Only part of this genome's gene assignments is listed here.
Class: Metabolism > Energy metabolism

Sulfur is an essential element for life and the metabolism of organic sulfur compounds plays an important role in the global sulfur cycle. Sulfur occurs in various oxidation states ranging from +6 in sulfate to -2 in sulfide (H2S). Sulfate reduction can occur in both an energy consuming assimilatory pathway and an energy producing dissimilatory pathway. The assimilatory pathway, which is found in a wide range of organisms, produces reduced sulfur compounds for the biosynthesis of S-containing amino acids and does not lead to direct excretion of sulfide. In the dissimilatory pathway, which is restricted to obligatory anaerobic bacterial and archaeal lineages, sulfate (or sulfur) is the terminal electron acceptor of the respiratory chain producing large quantities of inorganic sulfide. Both pathways start from the activation of sulfate by reaction with ATP to form adenylyl sulfate (APS). In the assimilatory pathway APS is converted to 3'-phosphoadenylyl sulfate (PAPS) and then reduced to sulfite, and sulfite is further reduced to sulfide by the assimilatory sulfite reductase. In the dissimilatory pathway APS is directly reduced to sulfite, and sulfite is further reduced to sulfide by the dissimilatory sulfite reductase. The capacity for oxidation of sulfur is quite widespread among bacteria and archaea, comprising phototrophs and chemolithoautotrophs. The SOX (sulfur-oxidation) system is a well-known sulfur oxidation pathway and is found in both photosynthetic and non-photosynthetic sulfur-oxidizing bacteria. Green sulfur bacteria and purple sulfur bacteria carry out anoxygenic photosynthesis with reduced sulfur compounds such as sulfide and elemental sulfur, as well as thiosulfate (in some species with the SOX system), as the electron donor for photoautotrophic growth. In some chemolithoautotrophic sulfur oxidizers (such as Thiobacillus denitrificans), it has been suggested that dissimilatory sulfur reduction enzymes operate in the reverse direction, forming a sulfur oxidation pathway from sulfite to APS and then to sulfate.

## Cysteine biosynthesis, serine => cysteine (module M00021, complete in this genome)
(1) L-Serine => O-Acetyl-L-serine. L-Serine + Acetyl-CoA <=> O-Acetyl-L-serine + CoA (R00586, EC 2.3.1.30). Catalysed by serine O-acetyltransferase: AMQ28_13730.
(2) O-Acetyl-L-serine + Hydrogen sulfide => L-Cysteine. O-Acetyl-L-serine + Hydrogen sulfide <=> L-Cysteine + Acetate (R00897, EC 2.5.1.47). Catalysed by cysteine synthase: AMQ28_00560.

## Assimilatory sulfate reduction, sulfate => H2S (module M00176, partly present)
(1) Sulfate <=> Adenylyl sulfate. ATP + Sulfate <=> Diphosphate + Adenylyl sulfate (R00529, EC 2.7.7.4). Catalysed by sulfate adenylyltransferase subunit 1: cysN (AMQ28_12280); sulfate adenylyltransferase subunit 2: AMQ28_12275.
(2) Adenylyl sulfate => 3'-Phosphoadenylyl sulfate. Reaction R00509.
(3) 3'-Phosphoadenylyl sulfate => Sulfite. Thioredoxin + 3'-Phosphoadenylyl sulfate <=> Thioredoxin disulfide + Sulfite + Adenosine 3',5'-bisphosphate (R02021, EC 1.8.4.8). Catalysed by phosphoadenosine phosphosulfate reductase: AMQ28_11730.
(4) Sulfite <=> Hydrogen sulfide. Hydrogen sulfide + 3 NADP+ + 3 H2O <=> Sulfite + 3 NADPH + 3 H+ (R00858, EC 1.8.1.2). Catalysed by sulfite reductase (NADPH) flavoprotein alpha-component: AMQ28_04060; sulfite reductase (NADPH) hemoprotein beta-component: AMQ28_04705.

## Dimethylsulfoniopropionate (DMSP) degradation, demethylation pathway, DMSP => methanethiol (module M00990, partly present)
(1) S,S-Dimethyl-beta-propiothetin => 3-(Methylthio)propanoate. Reaction R10333.
(2) 3-(Methylthio)propanoate => 3-(Methylthio)propanoyl-CoA. ATP + 3-(Methylthio)propanoate + CoA <=> AMP + Diphosphate + 3-(Methylthio)propanoyl-CoA (R10820, EC 6.2.1.44). Catalysed by 3-(methylthio)propionyl---CoA ligase: AMQ28_05685.
(3) 3-(Methylthio)propanoyl-CoA => 3-(Methylthio)acryloyl-CoA. 3-(Methylthio)propanoyl-CoA + Acceptor <=> 3-(Methylthio)acryloyl-CoA + Reduced acceptor (R11130, EC 1.3.99.41). Catalysed by 3-(methylsulfanyl)propanoyl-CoA dehydrogenase: AMQ28_10035, AMQ28_11010, AMQ28_11015.
(4) 3-(Methylthio)acryloyl-CoA => Methanethiol + Acetaldehyde. Reaction R10936.

## Further reactions
  3'-Phosphoadenylyl sulfate => Adenylyl sulfate. 3'-Phosphoadenylyl sulfate + H2O <=> Adenylyl sulfate + Orthophosphate (R00508, EC 3.1.3.7). Catalysed by 3'(2'), 5'-bisphosphate nucleotidase: AMQ28_13900.
  O-Succinyl-L-homoserine + Hydrogen sulfide => Succinate + L-Homocysteine. O-Succinyl-L-homoserine + Hydrogen sulfide <=> L-Homocysteine + Succinate (R01288, EC 2.5.1.-). Catalysed by O-succinylhomoserine sulfhydrylase: AMQ28_00065.
  Thiosulfate => Sulfite. Thiosulfate + Cyanide ion <=> Sulfite + Thiocyanate (R01931, EC 2.8.1.1). Catalysed by thiosulfate/3-mercaptopyruvate sulfurtransferase: AMQ28_08450.
  L-Homoserine => O-Succinyl-L-homoserine. Succinyl-CoA + L-Homoserine <=> CoA + O-Succinyl-L-homoserine (R01777, EC 2.3.1.46). Catalysed by homoserine O-acetyltransferase/O-succinyltransferase: AMQ28_05570.
  Alkanesulfonate => Sulfite. Alkanesulfonate + Reduced FMN + Oxygen <=> Aldehyde + FMN + Sulfite + H2O (R07210, EC 1.14.14.5). Catalysed by FMN reductase: AMQ28_08755.
  Dimethyl sulfone => Methanesulfonic acid. Dimethyl sulfone + 2 Reduced FMN + 2 Oxygen <=> Methanesulfonic acid + Formaldehyde + 2 FMN + 2 H2O (R10203, EC 1.14.14.35). Catalysed by dimethylsulfone monooxygenase: AMQ28_08750.
  Methanesulfonic acid => Sulfite. Methanesulfonic acid + Reduced FMN + Oxygen <=> FMN + Sulfite + H2O + Formaldehyde (R10206, EC 1.14.14.34, 1.14.14.5). Catalysed by FMN reductase: AMQ28_08755.

## Other genes on the map
  AMQ28_03010: sulfate ABC transporter ATP-binding protein [K02045; EC 7.3.2.3]
  AMQ28_03000: sulfate transporter [K02046]
  cysW (AMQ28_03005): sulfate/thiosulfate transporter permease subunit [K02047]
  AMQ28_02990: ABC transporter permease [K02048]
  AMQ28_01315: sulfonate ABC transporter substrate-binding protein [K15553]
  AMQ28_08300: sulfonate ABC transporter substrate-binding protein [K15553]
  AMQ28_08305: ABC transporter substrate-binding protein [K15553]
  AMQ28_01320: ABC transporter permease [K15554]
  AMQ28_08275: ABC transporter permease [K15554]
  ssuB (AMQ28_08270): aliphatic sulfonate ABC transporter ATP-binding protein [K15555; EC 7.6.2.14]
  AMQ28_09670: ABC transporter permease [K23163]
  AMQ28_09675: ABC transporter permease [K23163]

## Modules complete in this genome
  Cysteine biosynthesis, serine => cysteine (M00021)
